One subsystem of GCA_000026225.1 (dienerlab/2026_strain_course), a genome-scale metabolic model of an organism or community that the file does not name: 60 reactions and 11 genes.

1. Succinyl-CoA:acetyl-CoA C-acyltransferase, EC 2.3.1.16, 2.3.1.9
   CoA + 3-Oxoadipyl-CoA => Acetyl-CoA + Succinyl-CoA  (cytosol)
   Genes: CU928158_2_1505 or CU928158_2_1539 or CU928158_2_2641 or CU928158_2_3449 or CU928158_2_759 or CU928158_2_870
   KEGG R00829; MetaNetX MNXR94967

2. acetyl-CoA:propanoyl-CoA 2-C-acetyltransferase, EC 2.3.1.16, 2.3.1.9
   Acetyl-CoA + Propionyl-CoA <=> CoA + 2-Methylacetoacetyl-CoA  (cytosol)
   Genes: CU928158_2_1505 or CU928158_2_1539 or CU928158_2_2641 or CU928158_2_3449 or CU928158_2_759 or CU928158_2_870
   KEGG R00927; MetaNetX MNXR95195

3. butanoyl-CoA:acetyl-CoA C-butanoyltransferase, EC 2.3.1.16, 2.3.1.9
   Acetyl-CoA + Butyryl-CoA <=> CoA + 3-Oxohexanoyl-CoA  (cytosol)
   Genes: CU928158_2_1505 or CU928158_2_1539 or CU928158_2_2641 or CU928158_2_3449 or CU928158_2_759 or CU928158_2_870
   KEGG R01177; MetaNetX MNXR95196

4. (S)-Hydroxyhexanoyl-CoA:NAD+ oxidoreductase, EC 1.1.1.35
   NAD + (S)-Hydroxyhexanoyl-CoA <=> H+ + NADH + 3-Oxohexanoyl-CoA  (cytosol)
   Genes: CU928158_2_1507 or CU928158_2_3448 or CU928158_2_760
   KEGG R04748; MetaNetX MNXR100543

5. Octanoyl-CoA:acetyl-CoA C-acyltransferase, EC 2.3.1.16, 2.3.1.9
   Acetyl-CoA + Octanoyl-CoA <=> CoA + 3-Oxodecanoyl-CoA  (cytosol)
   Genes: CU928158_2_1505 or CU928158_2_1539 or CU928158_2_2641 or CU928158_2_3449 or CU928158_2_759 or CU928158_2_870
   KEGG R03778; MetaNetX MNXR95198

6. (S)-Hydroxydecanoyl-CoA:NAD+ oxidoreductase, EC 1.1.1.35
   NAD + (S)-Hydroxydecanoyl-CoA <=> H+ + NADH + 3-Oxodecanoyl-CoA  (cytosol)
   Genes: CU928158_2_1507 or CU928158_2_3448 or CU928158_2_760
   KEGG R04743; MetaNetX MNXR100545

7. myristoyl-CoA:acetylCoA C-myristoyltransferase, EC 2.3.1.16, 2.3.1.9
   Acetyl-CoA + Myristoyl-CoA <=> CoA + 3-Oxopalmitoyl-CoA  (cytosol)
   Genes: CU928158_2_1505 or CU928158_2_1539 or CU928158_2_2641 or CU928158_2_3449 or CU928158_2_759 or CU928158_2_870
   KEGG R03991; MetaNetX MNXR95203

8. (S)-3-Hydroxyhexadecanoyl-CoA:NAD+ oxidoreductase, EC 1.1.1.35
   NAD + (S)-3-Hydroxyhexadecanoyl-CoA <=> H+ + NADH + 3-Oxopalmitoyl-CoA  (cytosol)
   Genes: CU928158_2_1507 or CU928158_2_3448 or CU928158_2_760
   KEGG R04737; MetaNetX MNXR100548

9. Decanoyl-CoA:acetyl-CoA C-acyltransferase, EC 2.3.1.16, 2.3.1.9
   Acetyl-CoA + Decanoyl-CoA <=> CoA + 3-Oxododecanoyl-CoA  (cytosol)
   Genes: CU928158_2_1505 or CU928158_2_1539 or CU928158_2_2641 or CU928158_2_3449 or CU928158_2_759 or CU928158_2_870
   KEGG R04742; MetaNetX MNXR95200

10. (S)-3-Hydroxydodecanoyl-CoA:NAD+ oxidoreductase, EC 1.1.1.35
   NAD + (S)-3-Hydroxydodecanoyl-CoA <=> H+ + NADH + 3-Oxododecanoyl-CoA  (cytosol)
   Genes: CU928158_2_1507 or CU928158_2_3448 or CU928158_2_760
   KEGG R04741; MetaNetX MNXR100546

11. Hexanoyl-CoA:acetyl-CoA C-acyltransferase, EC 2.3.1.16, 2.3.1.9
   Acetyl-CoA + Hexanoyl-CoA <=> CoA + 3-Oxooctanoyl-CoA  (cytosol)
   Genes: CU928158_2_1505 or CU928158_2_1539 or CU928158_2_2641 or CU928158_2_3449 or CU928158_2_759 or CU928158_2_870
   KEGG R04747; MetaNetX MNXR109092

12. (S)-Hydroxyoctanoyl-CoA:NAD+ oxidoreductase, EC 1.1.1.35
   NAD + (S)-Hydroxyoctanoyl-CoA <=> H+ + NADH + 3-Oxooctanoyl-CoA  (cytosol)
   Genes: CU928158_2_1507 or CU928158_2_3448 or CU928158_2_760
   KEGG R04745; MetaNetX MNXR100544

13. rxn03796, EC 2.3.1.16, 2.3.1.9
   CoA + Benzoyl acetyl-CoA <=> H+ + Acetyl-CoA + Benzoyl-CoA  (cytosol)
   Genes: CU928158_2_1505 or CU928158_2_1539 or CU928158_2_2641 or CU928158_2_3449 or CU928158_2_759 or CU928158_2_870
   KEGG R05506; MetaNetX MNXR109642

14. Acyl-CoA:acetyl-CoA C-acyltransferase, EC 2.3.1.16, 2.3.1.9
   Acetyl-CoA + Acyl-CoA <=> CoA + 3-Oxoacyl-CoA  (cytosol)
   Genes: CU928158_2_1505 or CU928158_2_1539 or CU928158_2_2641 or CU928158_2_3449 or CU928158_2_759 or CU928158_2_870
   KEGG R00391; MetaNetX MNXR100928

15. (3S)-3-Hydroxyacyl-CoA:NAD+ oxidoreductase, EC 1.1.1.35
   NAD + (S)-3-Hydroxyacyl-CoA <=> H+ + NADH + 3-Oxoacyl-CoA  (cytosol)
   Genes: CU928158_2_1507 or CU928158_2_3448 or CU928158_2_760
   KEGG R01778; MetaNetX MNXR100551

16. Lauroyl-CoA:acetyl-CoA C-acyltransferase, EC 2.3.1.16, 2.3.1.9
   Acetyl-CoA + Lauroyl-CoA <=> CoA + 3-Oxotetradecanoyl-CoA  (cytosol)
   Genes: CU928158_2_1505 or CU928158_2_1539 or CU928158_2_2641 or CU928158_2_3449 or CU928158_2_759 or CU928158_2_870
   KEGG R03858; MetaNetX MNXR95201

17. (S)-3-Hydroxytetradecanoyl-CoA:NAD+ oxidoreductase, EC 1.1.1.35
   H+ + NADH + 3-Oxotetradecanoyl-CoA => NAD + (S)-3-Hydroxytetradecanoyl-CoA  (cytosol)
   Genes: CU928158_2_1507 or CU928158_2_3448 or CU928158_2_760
   KEGG R04739; MetaNetX MNXR100547

18. (S)-3-Hydroxytetradecanoyl-CoA hydro-lyase, EC 4.2.1.17
   (S)-3-Hydroxytetradecanoyl-CoA <=> H2O + (2E)-Tetradecenoyl-CoA  (cytosol)
   Genes: CU928158_2_1508 or CU928158_2_1509 or CU928158_2_3448 or CU928158_2_760
   KEGG R04740; MetaNetX MNXR97891

19. rxn07681, EC 2.3.1.16, 2.3.1.9
   Acetyl-CoA + OPC6-CoA <=> CoA + 3-Oxo-OPC8-CoA  (cytosol)
   Genes: CU928158_2_1505 or CU928158_2_1539 or CU928158_2_2641 or CU928158_2_3449 or CU928158_2_759 or CU928158_2_870
   KEGG R07891; MetaNetX MNXR111474

20. rxn07680, EC 1.1.1.35
   NAD + 3-Hydroxy-OPC8-CoA <=> H+ + NADH + 3-Oxo-OPC8-CoA  (cytosol)
   Genes: CU928158_2_1507 or CU928158_2_3448 or CU928158_2_760
   KEGG R07890; MetaNetX MNXR111473

21. rxn07685, EC 2.3.1.16, 2.3.1.9
   Acetyl-CoA + OPC4-CoA <=> CoA + 3-Oxo-OPC6-CoA  (cytosol)
   Genes: CU928158_2_1505 or CU928158_2_1539 or CU928158_2_2641 or CU928158_2_3449 or CU928158_2_759 or CU928158_2_870
   KEGG R07895; MetaNetX MNXR111478

22. rxn07684, EC 1.1.1.35
   NAD + 3-Hydroxy-OPC6-CoA <=> H+ + NADH + 3-Oxo-OPC6-CoA  (cytosol)
   Genes: CU928158_2_1507 or CU928158_2_3448 or CU928158_2_760
   KEGG R07894; MetaNetX MNXR111477

23. rxn07689, EC 2.3.1.16, 2.3.1.9
   Acetyl-CoA + (+)-7-Isojasmonic acid CoA <=> CoA + 3-Oxo-OPC4-CoA  (cytosol)
   Genes: CU928158_2_1505 or CU928158_2_1539 or CU928158_2_2641 or CU928158_2_3449 or CU928158_2_759 or CU928158_2_870
   KEGG R07899; MetaNetX MNXR111482

24. rxn07688, EC 1.1.1.35
   NAD + 3-Hydroxy-OPC4-CoA <=> H+ + NADH + 3-Oxo-OPC4-CoA  (cytosol)
   Genes: CU928158_2_1507 or CU928158_2_3448 or CU928158_2_760
   KEGG R07898; MetaNetX MNXR111481

25. rxn07727, EC 2.3.1.16, 2.3.1.9
   Acetyl-CoA + (4Z,7Z,10Z,13Z,16Z,19Z)-Docosahexaenoyl-CoA <=> CoA + (6Z,9Z,12Z,15Z,18Z,21Z)-3-Oxotetracosahexa-6,9,12,15,18,21-enoyl-CoA  (cytosol)
   Genes: CU928158_2_1505 or CU928158_2_1539 or CU928158_2_2641 or CU928158_2_3449 or CU928158_2_759 or CU928158_2_870
   KEGG R07937; MetaNetX MNXR111520

26. rxn07743, EC 2.3.1.16, 2.3.1.9
   Acetyl-CoA + (4Z,7Z,10Z,13Z,16Z)-Docosapentaenoyl-CoA <=> CoA + (6Z,9Z,12Z,15Z,18Z)-3-Oxotetracosapenta-6,9,12,15,18-enoyl-CoA  (cytosol)
   Genes: CU928158_2_1505 or CU928158_2_1539 or CU928158_2_2641 or CU928158_2_3449 or CU928158_2_759 or CU928158_2_870
   KEGG R07953; MetaNetX MNXR111536

27. 7-methyl-3-oxo-6-octenoyl-CoA:acetyl-CoA C-acyltransferase, EC 2.3.1.16, 2.3.1.9
   CoA + 7-Methyl-3-oxo-6-octenoyl-CoA <=> Acetyl-CoA + 5-Methylhex-4-enoyl-CoA  (cytosol)
   Genes: CU928158_2_1505 or CU928158_2_1539 or CU928158_2_2641 or CU928158_2_3449 or CU928158_2_759 or CU928158_2_870
   KEGG R08091; MetaNetX MNXR111670

28. 3-methylcrotonyl-CoA:acetyl-CoA C-acyltransferase, EC 2.3.1.16, 2.3.1.9
   CoA + 5-Methyl-3-oxo-4-hexenoyl-CoA <=> H+ + Acetyl-CoA + Dimethylacryloyl-CoA  (cytosol)
   Genes: CU928158_2_1505 or CU928158_2_1539 or CU928158_2_2641 or CU928158_2_3449 or CU928158_2_759 or CU928158_2_870
   KEGG R08095; MetaNetX MNXR111674

29. 3-Hydroxyisopentyl-CoA hydro-lyase, EC 4.2.1.17
   3-Hydroxyisovaleryl-CoA <=> H2O + H+ + Dimethylacryloyl-CoA  (cytosol)
   Genes: CU928158_2_1508 or CU928158_2_1509 or CU928158_2_3448 or CU928158_2_760
   KEGG R04137; MetaNetX MNXR97882

30. (S)-3-Hydroxybutanoyl-CoA:NAD+ oxidoreductase, EC 1.1.1.35
   NAD + (S)-3-Hydroxybutyryl-CoA <=> H+ + NADH + Acetoacetyl-CoA  (cytosol)
   Genes: CU928158_2_1507 or CU928158_2_3448 or CU928158_2_760
   KEGG R01975; MetaNetX MNXR100541

31. 3-Hydroxypropionyl-CoA hydro-lyase, EC 4.2.1.17
   3-Hydroxypropanoyl-CoA <=> H2O + Acrylyl-CoA  (cytosol)
   Genes: CU928158_2_1508 or CU928158_2_1509 or CU928158_2_3448 or CU928158_2_760
   KEGG R03045; MetaNetX MNXR100691

32. (S)-3-Hydroxydodecanoyl-CoA hydro-lyase, EC 4.2.1.17
   (S)-3-Hydroxydodecanoyl-CoA <=> H2O + (2E)-Dodecenoyl-CoA  (cytosol)
   Genes: CU928158_2_1508 or CU928158_2_1509 or CU928158_2_3448 or CU928158_2_760
   KEGG R04170; MetaNetX MNXR97890

33. (2S,3S)-3-Hydroxy-2-methylbutanoyl-CoA hydro-liase, EC 4.2.1.17
   2-methyl-3-hydroxy-butyryl-CoA <=> H2O + Tiglyl-CoA  (cytosol)
   Genes: CU928158_2_1508 or CU928158_2_1509 or CU928158_2_3448 or CU928158_2_760
   KEGG R04204; MetaNetX MNXR97894

34. Enoyl-CoA-hydratase-1, EC 4.2.1.17
   H2O + H+ + Tiglyl-CoA <=> 3-Hydroxy-2-methyl-butyryl-CoA  (cytosol)
   Genes: CU928158_2_1508 or CU928158_2_1509 or CU928158_2_3448 or CU928158_2_760

35. (S)-3-Hydroxyisobutyryl-CoA hydro-lyase, EC 4.2.1.17
   H2O + Methacrylyl-CoA <=> (S)-3-Hydroxyisobutyryl-CoA  (cytosol)
   Genes: CU928158_2_1508 or CU928158_2_1509 or CU928158_2_3448 or CU928158_2_760
   MetaNetX MNXR97885

36. (S)-3-Hydroxyhexadecanoyl-CoA hydro-lyase, EC 4.2.1.17
   (S)-3-Hydroxyhexadecanoyl-CoA <=> H2O + (2E)-Hexadecenoyl-CoA  (cytosol)
   Genes: CU928158_2_1508 or CU928158_2_1509 or CU928158_2_3448 or CU928158_2_760
   KEGG R04738; MetaNetX MNXR97892

37. (S)-Hydroxydecanoyl-CoA hydro-lyase, EC 4.2.1.17
   (S)-Hydroxydecanoyl-CoA <=> H2O + (2E)-Decenoyl-CoA  (cytosol)
   Genes: CU928158_2_1508 or CU928158_2_1509 or CU928158_2_3448 or CU928158_2_760
   KEGG R04744; MetaNetX MNXR97889

38. (S)-Hydroxyoctanoyl-CoA hydro-lyase, EC 4.2.1.17
   (S)-Hydroxyoctanoyl-CoA <=> H2O + (2E)-Octenoyl-CoA  (cytosol)
   Genes: CU928158_2_1508 or CU928158_2_1509 or CU928158_2_3448 or CU928158_2_760
   KEGG R04746; MetaNetX MNXR97888

39. (S)-Hydroxyhexanoyl-CoA hydro-lyase, EC 4.2.1.17
   (S)-Hydroxyhexanoyl-CoA <=> H2O + (2E)-Hexenoyl-CoA  (cytosol)
   Genes: CU928158_2_1508 or CU928158_2_1509 or CU928158_2_3448 or CU928158_2_760
   KEGG R04749; MetaNetX MNXR97886

40. 3alpha,7alpha,24-trihydroxy-5beta-cholestanoyl-CoA:NAD+ oxidoreductase, EC 1.1.1.35
   NAD + 3alpha,7alpha,24-Trihydroxy-5beta-cholestanoyl-CoA <=> H+ + NADH + 3alpha,7alpha-Dihydroxy-5beta-24-oxocholestanoyl-CoA  (cytosol)
   Genes: CU928158_2_1507 or CU928158_2_3448 or CU928158_2_760
   KEGG R04810; MetaNetX MNXR109134

41. acetyl-CoA C-acyltransferase, putative / 3-ketoacyl-CoA thiolase, putative, EC 2.3.1.16, 2.3.1.9
   CoA + 3alpha,7alpha-Dihydroxy-5beta-24-oxocholestanoyl-CoA => Propionyl-CoA + Chenodeoxyglycocholoyl-CoA  (cytosol)
   Genes: CU928158_2_1505 or CU928158_2_1539 or CU928158_2_2641 or CU928158_2_3449 or CU928158_2_759 or CU928158_2_870

42. 3alpha,7alpha,12alpha,24-tetrahydroxy-5beta-cholestanoyl-CoA:NAD+ oxidoreductase, EC 1.1.1.35
   NAD + 3alpha,7alpha,12alpha,24-Tetrahydroxy-5beta-cholestanoyl-CoA <=> H+ + NADH + 3alpha,7alpha,12alpha-Trihydroxy-5beta-24-oxocholestanoyl-CoA  (cytosol)
   Genes: CU928158_2_1507 or CU928158_2_3448 or CU928158_2_760
   KEGG R04812; MetaNetX MNXR109136

43. 3alpha,7alpha,12alpha,24-tetrahydroxy-5beta-cholestanoyl-CoA:NAD+ oxidoreductase, EC 1.1.1.35
   NAD + (24R,25R)-3alpha,7alpha,12alpha,24-Tetrahydroxy-5beta-cholestan-26- oyl-CoA <=> H+ + NADH + 3alpha,7alpha,12alpha-Trihydroxy-5beta-24-oxocholestanoyl-CoA  (cytosol)
   Genes: CU928158_2_1507 or CU928158_2_3448 or CU928158_2_760

44. (3S)-3-Hydroxyacyl-CoA:NAD+ oxidoreductase, EC 1.1.1.35
   NAD + (Hydroxymethylphenyl)succinyl-CoA <=> H+ + NADH + Benzoylsuccinyl-CoA  (cytosol)
   Genes: CU928158_2_1507 or CU928158_2_3448 or CU928158_2_760
   KEGG R05575; MetaNetX MNXR109693

45. cis-2-Methyl-5-isopropylhexa-2,5-dienoyl-CoA hydro-lyase, EC 4.2.1.17
   H2O + cis-2-Methyl-5-isopropylhexa-2,5-dienoyl-CoA <=> 3-Hydroxy-2,6-dimethyl-5-methylene-heptanoyl-CoA  (cytosol)
   Genes: CU928158_2_1508 or CU928158_2_1509 or CU928158_2_3448 or CU928158_2_760
   KEGG R06411; MetaNetX MNXR110228

46. trans-2-Methyl-5-isopropylhexa-2,5-dienoyl-CoA hydro-lyase, EC 4.2.1.17
   H2O + trans-2-Methyl-5-isopropylhexa-2,5-dienoyl-CoA <=> 3-Hydroxy-2,6-dimethyl-5-methylene-heptanoyl-CoA  (cytosol)
   Genes: CU928158_2_1508 or CU928158_2_1509 or CU928158_2_3448 or CU928158_2_760
   KEGG R06412; MetaNetX MNXR110229

47. (S)-3-hydroxyacyl-CoA:NAD+ oxidoreductase, EC 1.1.1.35
   H+ + NADH + 3-Oxoadipyl-CoA => NAD + (3S)-3-Hydroxyadipyl-CoA  (cytosol)
   Genes: CU928158_2_1507 or CU928158_2_3448 or CU928158_2_760
   KEGG R06941; MetaNetX MNXR100555

48. (3S)-3-hydroxyacyl-CoA hydro-lyase, EC 4.2.1.17
   H2O + 5-Carboxy-2-pentenoyl-CoA <=> H+ + (3S)-3-Hydroxyadipyl-CoA  (cytosol)
   Genes: CU928158_2_1508 or CU928158_2_1509 or CU928158_2_3448 or CU928158_2_760
   MetaNetX MNXR110666

49. (3S)-3-Hydroxyacyl-CoA hydro-lyase, EC 4.2.1.17
   (S)-3-Hydroxyacyl-CoA <=> H2O + trans-2-Enoyl-CoA  (cytosol)
   Genes: CU928158_2_1508 or CU928158_2_1509 or CU928158_2_3448 or CU928158_2_760
   KEGG R02685; MetaNetX MNXR107667

50. (3R)-3-Hydroxyacyl-CoA hydro-lyase, EC 4.2.1.17
   (R)-3-Hydroxyacyl-CoA <=> H2O + cis-2,3-Dehydroacyl-CoA  (cytosol)
   Genes: CU928158_2_1508 or CU928158_2_1509 or CU928158_2_3448 or CU928158_2_760
   KEGG R03224; MetaNetX MNXR108030

51. rxn07679, EC 4.2.1.17
   3-Hydroxy-OPC8-CoA <=> H2O + trans-2-Enoyl-OPC8-CoA  (cytosol)
   Genes: CU928158_2_1508 or CU928158_2_1509 or CU928158_2_3448 or CU928158_2_760
   KEGG R07889; MetaNetX MNXR111472

52. rxn07683, EC 4.2.1.17
   3-Hydroxy-OPC6-CoA <=> H2O + trans-2-Enoyl-OPC6-CoA  (cytosol)
   Genes: CU928158_2_1508 or CU928158_2_1509 or CU928158_2_3448 or CU928158_2_760
   KEGG R07893; MetaNetX MNXR111476

53. rxn07687, EC 4.2.1.17
   3-Hydroxy-OPC4-CoA <=> H2O + trans-2-Enoyl-OPC4-CoA  (cytosol)
   Genes: CU928158_2_1508 or CU928158_2_1509 or CU928158_2_3448 or CU928158_2_760
   KEGG R07897; MetaNetX MNXR111480

54. 3-hydroxy-5-methylhex-4-enoyl-CoA hydro-lyase, EC 4.2.1.17
   H2O + (2E)-5-Methylhexa-2,4-dienoyl-CoA <=> 3-Hydroxy-5-methylhex-4-enoyl-CoA  (cytosol)
   Genes: CU928158_2_1508 or CU928158_2_1509 or CU928158_2_3448 or CU928158_2_760
   KEGG R08093; MetaNetX MNXR111672

55. 3-hydroxy-5-methylhex-4-enoyl-CoA:NAD+ oxidoreductase, EC 1.1.1.35
   NAD + 3-Hydroxy-5-methylhex-4-enoyl-CoA <=> H+ + NADH + 5-Methyl-3-oxo-4-hexenoyl-CoA  (cytosol)
   Genes: CU928158_2_1507 or CU928158_2_3448 or CU928158_2_760
   KEGG R08094; MetaNetX MNXR111673

56. 3-hydroxyacyl-CoA dehydratase (3-hydroxyoctadecanoyl-CoA), EC 4.2.1.17
   (S)-3-Hydroxyoctadecanoyl-CoA <=> H2O + (2E)-Octadecenoyl-CoA  (cytosol)
   Genes: CU928158_2_1508 or CU928158_2_1509 or CU928158_2_3448 or CU928158_2_760

57. 3-hydroxyacyl-CoA dehydrogenase (3-oxooctadecanoyl-CoA), EC 1.1.1.35
   NAD + (S)-3-Hydroxyoctadecanoyl-CoA => H+ + NADH + 3-Oxostearoyl-CoA  (cytosol)
   Genes: CU928158_2_1507 or CU928158_2_3448 or CU928158_2_760

58. 3-ketoacyl-CoA thiolase, EC 2.3.1.16, 2.3.1.9
   CoA + 3-Oxostearoyl-CoA => H+ + Acetyl-CoA + Palmitoyl-CoA  (cytosol)
   Genes: CU928158_2_1505 or CU928158_2_1539 or CU928158_2_2641 or CU928158_2_3449 or CU928158_2_759 or CU928158_2_870

59. Enoyl-CoA hydratase, EC 4.2.1.17
   H2O + H+ + Methacrylyl-CoA <=> 3-Hydroxyisobutyryl-CoA  (cytosol)
   Genes: CU928158_2_1508 or CU928158_2_1509 or CU928158_2_3448 or CU928158_2_760

60. 3-Hydroxy-2-methylpropanoate:NAD+ oxidoreductase, EC 1.1.1.35
   NAD + (2R)-3-hydroxy-2-methylpropanoate <=> H+ + NADH + (2S)-2-methyl-3-oxopropanoate  (cytosol)
   Genes: CU928158_2_1507 or CU928158_2_3448 or CU928158_2_760

Subsystem: benzoyl-CoA biosynthesis